Valine, leucine and isoleucine degradation in Paenibacillus bovis
Subsystem of KBase model GCF_001421015.1, a genome-scale metabolic model of Paenibacillus bovis. It holds 13 reactions and 5 genes.
The model file names no subsystems; reactions are grouped by the subsystem or pathway that their identifiers have in BiGG, VMH, KEGG or MetaCyc, so a group may be only a fragment of its pathway.

reaction | equation | compartment | EC | gene rule | PMID
rxn02933_c0: (2S,3S)-3-hydroxy-2-methylbutanoyl-CoA:NAD+ oxidoreductase | NAD + 2-methyl-3-hydroxy-butyryl-CoA <-> NADH + H+ + 2-Methylacetoacetyl-CoA | cytosol | 1.1.1.178, 1.1.1.35 | AR543_RS16275 | -
rxn01925_c0: 2-methylpropanoyl-CoA:enzyme N6-(dihydrolipoyl)lysine S-(2-methylpropanoyl)transferase | Dihydrolipoamide + Isobutyryl-CoA <-> CoA + S-(2-Methylpropionyl)-dihydrolipoamide | cytosol | 2.3.1.168 | AR543_RS16830 | -
rxn07431_c0: rxn07431 | Lipoamide + 2-Methyl-1-hydroxypropyl-TPP <-> TPP + S-(2-Methylpropionyl)-dihydrolipoamide | cytosol | 1.2.4.4 | AR543_RS16840 and AR543_RS16835 | -
rxn07434_c0: rxn07434 | TPP + H+ + 3MOP -> CO2 + 2-Methyl-1-hydroxybutyl-TPP | cytosol | 1.2.4.4 | AR543_RS16835 and AR543_RS16840 | -
rxn07435_c0: rxn07435 | Lipoamide + 2-Methyl-1-hydroxybutyl-TPP <-> TPP + S-(2-Methylbutanoyl)-dihydrolipoamide-E | cytosol | 1.2.4.4 | AR543_RS16835 and AR543_RS16840 | -
rxn07433_c0: rxn07433 | Lipoamide + 3-Methyl-1-hydroxybutyl-TPP <-> TPP + S-(3-Methylbutanoyl)-dihydrolipoamide-E | cytosol | 1.2.4.4 | AR543_RS16835 and AR543_RS16840 | -
rxn07430_c0: rxn07430 | TPP + H+ + 3-Methyl-2-oxobutanoate -> CO2 + 2-Methyl-1-hydroxypropyl-TPP | cytosol | 1.2.4.4 | AR543_RS16835 and AR543_RS16840 | -
rxn07432_c0: rxn07432 | TPP + H+ + 4MOP -> CO2 + 3-Methyl-1-hydroxybutyl-TPP | cytosol | 1.2.4.4 | AR543_RS16835 and AR543_RS16840 | -
rxn06586_c0: 3-methylbutanoyl-CoA:enzyme N6-(dihydrolipoyl)lysine S-(3-methylbutanoyl)transferase | Dihydrolipoamide + Isovaleryl-CoA <-> CoA + S-(3-Methylbutanoyl)-dihydrolipoamide-E | cytosol | 2.3.1.168 | AR543_RS16830 | -
rxn06335_c0: (S)-2-methylbutanoyl-CoA:enzyme N6-(dihydrolipoyl)lysine S-(2-methylbutanoyl)transferase | Dihydrolipoamide + 2-Methylbutyryl-CoA <-> CoA + S-(2-Methylbutanoyl)-dihydrolipoamide-E | cytosol | 2.3.1.168 | AR543_RS16830 | -
rxn01575_c0: L-Isoleucine:2-oxoglutarate aminotransferase | 2-Oxoglutarate + L-Isoleucine <-> L-Glutamate + 3MOP | cytosol | 2.6.1.42 | AR543_RS01440 | -
rxn00903_c0: L-Valine:2-oxoglutarate aminotransferase | 2-Oxoglutarate + L-Valine <-> L-Glutamate + 3-Methyl-2-oxobutanoate | cytosol | 2.6.1.42, 2.6.1.6 | AR543_RS01440 | -
rxn00806_c0: L-Leucine:2-oxoglutarate aminotransferase | 2-Oxoglutarate + L-Leucine <-> L-Glutamate + 4MOP | cytosol | 2.6.1.42, 2.6.1.6, 2.6.1.67 | AR543_RS01440 | -